Pathway: Metabolic pathways - Richelia sinica (part 5 of 7)
KEGG pathway rsin01100
Organism: Richelia sinica (Prokaryotes > Bacteria > Cyanobacteriota > Richelia)
Genes are placed on KEGG's reference pathway by orthology. The organism may not use every step.
Only part of this genome's gene assignments is listed here.

Further reactions:
  Uridine <=> alpha-D-Ribose 1-phosphate. Uridine + Orthophosphate <=> Uracil + alpha-D-Ribose 1-phosphate (R01876, EC 2.4.2.3). Catalysed by uridine phosphorylase: B6N60_01193.
  Chorismate <=> 4-Hydroxybenzoate. 4-Hydroxybenzoate + Pyruvate <=> Chorismate (R01302, EC 4.1.3.40). Catalysed by chorismate lyase: B6N60_01479.
  4-Hydroxybenzoate + all-trans-Polyprenyl diphosphate <=> 4-Hydroxy-3-polyprenylbenzoate. all-trans-Polyprenyl diphosphate + 4-Hydroxybenzoate <=> 4-Hydroxy-3-polyprenylbenzoate + Diphosphate (R05000, EC 2.5.1.39). Catalysed by 4-hydroxybenzoate polyprenyltransferase: B6N60_02521.
  4-Hydroxy-3-polyprenylbenzoate <=> 2-Polyprenylphenol. 2-Polyprenylphenol + CO2 <=> 4-Hydroxy-3-polyprenylbenzoate (R04985, EC 4.1.1.98). Catalysed by 4-hydroxy-3-polyprenylbenzoate decarboxylase: B6N60_01399; flavin prenyltransferase: B6N60_04073.
  2-Polyprenyl-6-methoxyphenol <=> 2-Methoxy-6-all-trans-polyprenyl-1,4-benzoquinol. 2-Polyprenyl-6-methoxyphenol + Oxygen <=> 2-Methoxy-6-all-trans-polyprenyl-1,4-benzoquinol + H2O (R12658, EC 1.14.13.-). Catalysed by 2-octaprenyl-6-methoxyphenol hydroxylase: B6N60_03570.
  Xylitol <=> D-Xylulose. Xylitol + NAD+ <=> D-Xylulose + NADH + H+ (R01896, EC 1.1.1.14). Catalysed by L-iditol 2-dehydrogenase: B6N60_03116, B6N60_04737.
  N-Succinyl-2-L-amino-6-oxoheptanedioate <=> N-Succinyl-LL-2,6-diaminoheptanedioate. N-Succinyl-LL-2,6-diaminoheptanedioate + 2-Oxoglutarate <=> N-Succinyl-2-L-amino-6-oxoheptanedioate + L-Glutamate (R04475, EC 2.6.1.17). Catalysed by acetylornithine/N-succinyldiaminopimelate aminotransferase: B6N60_04807.
  L-Homocysteine <=> L-Methionine. 5-Methyltetrahydrofolate + L-Homocysteine <=> Tetrahydrofolate + L-Methionine (R00946, EC 2.1.1.13). Catalysed by 5-methyltetrahydrofolate--homocysteine methyltransferase: B6N60_02069.
  Coproporphyrin III <=> Fe-coproporphyrin III. Fe-coproporphyrin III + 2 H+ <=> Coproporphyrin III + Fe2+ (R11329, EC 4.99.1.9). Catalysed by protoporphyrin/coproporphyrin ferrochelatase: B6N60_02926, B6N60_05251.
  L-Kynurenine <=> 3-Hydroxy-L-kynurenine. L-Kynurenine + Oxygen + NADPH + H+ <=> 3-Hydroxy-L-kynurenine + NADP+ + H2O (R01960, EC 1.14.13.9). Catalysed by kynurenine 3-monooxygenase: B6N60_00293.
  Oxaloacetate + Propanoyl-CoA <=> 2-Methylcitrate. 2-Methylcitrate + CoA <=> Propanoyl-CoA + Oxaloacetate + H2O (R00931, EC 2.3.3.5). Catalysed by 2-methylcitrate synthase: B6N60_01325.
  (Z)-But-2-ene-1,2,3-tricarboxylate <=> (2S,3R)-3-Hydroxybutane-1,2,3-tricarboxylate. (2S,3R)-3-Hydroxybutane-1,2,3-tricarboxylate <=> (Z)-But-2-ene-1,2,3-tricarboxylate + H2O (R04425, EC 4.2.1.99). Catalysed by aconitate hydratase 2 / 2-methylisocitrate dehydratase: B6N60_04242.
  Oxaloacetate <=> L-Aspartate. L-Aspartate + 2-Oxoglutarate <=> Oxaloacetate + L-Glutamate (R00355, EC 2.6.1.1). Catalysed by aspartate aminotransferase: B6N60_01179.
  Coenzyme M 7-mercaptoheptanoylthreonine-phosphate heterodisulfide <=> Coenzyme B + Coenzyme M. Coenzyme B + Coenzyme M + 2 Oxidized ferredoxin <=> Coenzyme M 7-mercaptoheptanoylthreonine-phosphate heterodisulfide + 2 Reduced ferredoxin + 2 H+ (R11931, EC 1.8.7.3). Catalysed by heterodisulfide reductase subunit B2: B6N60_02614; heterodisulfide reductase subunit C2: B6N60_02613.
  Coenzyme M 7-mercaptoheptanoylthreonine-phosphate heterodisulfide <=> Coenzyme B + Coenzyme M. Coenzyme B + Coenzyme M + 2 Coenzyme F420 + 2 Reduced ferredoxin + 2 H+ <=> Coenzyme M 7-mercaptoheptanoylthreonine-phosphate heterodisulfide + 2 Reduced coenzyme F420 + 2 Oxidized ferredoxin (R11928, EC 1.8.98.4). Catalysed by heterodisulfide reductase subunit B2: B6N60_02614; heterodisulfide reductase subunit C2: B6N60_02613.
  Coenzyme M 7-mercaptoheptanoylthreonine-phosphate heterodisulfide <=> Coenzyme B + Coenzyme M. Coenzyme B + Coenzyme M + 2 Reduced ferredoxin + 2 H+ <=> Coenzyme M 7-mercaptoheptanoylthreonine-phosphate heterodisulfide + 2 Oxidized ferredoxin + 2 Hydrogen (R11943, EC 1.8.98.5). Catalysed by heterodisulfide reductase subunit B2: B6N60_02614; heterodisulfide reductase subunit C2: B6N60_02613.
  Coenzyme M 7-mercaptoheptanoylthreonine-phosphate heterodisulfide <=> Coenzyme B + Coenzyme M. Coenzyme B + Coenzyme M + 2 Reduced ferredoxin + 2 CO2 + 2 H+ <=> Coenzyme M 7-mercaptoheptanoylthreonine-phosphate heterodisulfide + 2 Oxidized ferredoxin + 2 Formate (R11944, EC 1.8.98.6). Catalysed by heterodisulfide reductase subunit B2: B6N60_02614; heterodisulfide reductase subunit C2: B6N60_02613.
  Anthraniloyl-CoA <=> 2-Methylquinolin-4-ol. Anthraniloyl-CoA + 2 Malonyl-CoA <=> 2-Methylquinolin-4-ol + 3 CO2 + 3 CoA (R12049, EC 2.3.1.-). Catalysed by acyl carrier protein: B6N60_01389.
  Indoleglycerol phosphate <=> Indole. Indoleglycerol phosphate <=> Indole + D-Glyceraldehyde 3-phosphate (R02340, EC 4.2.1.20). Catalysed by tryptophan synthase alpha chain: B6N60_01851; tryptophan synthase beta chain: B6N60_03387.
  Nitrogen <=> Ammonia. 16 ATP + Nitrogen + 8 Reduced ferredoxin + 8 H+ + 16 H2O <=> 16 Orthophosphate + 16 ADP + 8 Oxidized ferredoxin + 2 Ammonia + Hydrogen (R05185, EC 1.18.6.1). Catalysed by nitrogenase molybdenum-iron protein alpha chain: B6N60_04475; nitrogenase iron protein NifH: B6N60_04465, B6N60_04474; nitrogenase molybdenum-iron protein beta chain: B6N60_04481.
  Acetate <=> Acetyl phosphate. ATP + Acetate <=> ADP + Acetyl phosphate (R00315, EC 2.7.2.1). Catalysed by acetate kinase: B6N60_01893.
  Acetate <=> Acetyl-CoA. ATP + Acetate + CoA <=> AMP + Diphosphate + Acetyl-CoA (R00235, EC 6.2.1.1). Catalysed by acetyl-CoA synthetase: B6N60_04413.
  5,10-Methylenetetrahydrofolate <=> 5-Methyltetrahydrofolate. 5-Methyltetrahydrofolate + NAD+ <=> 5,10-Methylenetetrahydrofolate + NADH + H+ (R07168, EC 1.5.1.54). Catalysed by methylenetetrahydrofolate reductase (NADH): B6N60_02028.
  3-Amino-2-oxopropyl phosphate <=> Pyridoxine phosphate. 3-Amino-2-oxopropyl phosphate + 1-Deoxy-D-xylulose 5-phosphate <=> Pyridoxine phosphate + Orthophosphate + 2 H2O (R05838, EC 2.6.99.2). Catalysed by pyridoxine 5-phosphate synthase: B6N60_01908.
  Pyridoxine phosphate <=> Pyridoxal phosphate. Pyridoxine phosphate + Oxygen <=> Hydrogen peroxide + Pyridoxal phosphate (R00278, EC 1.4.3.5). Catalysed by pyridoxamine 5'-phosphate oxidase: B6N60_02598, B6N60_03913.
  L-4-Hydroxyphenylglycine + L-Arginine + L-Serine <=> Nocardicin G. 5 ATP + 3 L-4-Hydroxyphenylglycine + L-Arginine + L-Serine + H2O <=> 5 AMP + 5 Diphosphate + Nocardicin G + L-4-Hydroxyphenylglycyl-L-arginine (R10880). Catalysed by MbtH protein: B6N60_03547.
  2-Dehydro-3-deoxy-6-phospho-D-gluconate <=> D-Glyceraldehyde 3-phosphate + Pyruvate (R05605, EC 4.1.2.14). Catalysed by 2-dehydro-3-deoxyphosphogluconate aldolase / (4S)-4-hydroxy-2-oxoglutarate aldolase: B6N60_03932.
  Thiamin monophosphate <=> Thiamine. Thiamin monophosphate + H2O <=> Thiamine + Orthophosphate (R02135, EC 3.1.3.100). Catalysed by ribosome biogenesis GTPase / thiamine phosphate phosphatase: B6N60_03237.
  2-trans,6-trans-Farnesal <=> Farnesoic acid. 2-trans,6-trans-Farnesal + NAD+ + H2O <=> Farnesoic acid + NADH + H+ (R08146, EC 1.2.1.3). Catalysed by aldehyde dehydrogenase (NAD+): B6N60_05262.
  5-Amino-6-(1-D-ribitylamino)uracil <=> 5-Amino-5-(4-hydroxybenzyl)-6-(D-ribitylimino)-5,6-dihydrouracil. 5-Amino-6-(1-D-ribitylamino)uracil + L-Tyrosine + S-Adenosyl-L-methionine <=> 5-Amino-5-(4-hydroxybenzyl)-6-(D-ribitylimino)-5,6-dihydrouracil + Iminoglycine + L-Methionine + 5'-Deoxyadenosine (R12161, EC 2.5.1.147). Catalysed by 5-amino-6-(D-ribitylamino)uracil---L-tyrosine 4-hydroxyphenyl transferase: B6N60_01462.
  5-Amino-5-(4-hydroxybenzyl)-6-(D-ribitylimino)-5,6-dihydrouracil <=> 7,8-Didemethyl-8-hydroxy-5-deazariboflavin. 5-Amino-5-(4-hydroxybenzyl)-6-(D-ribitylimino)-5,6-dihydrouracil + S-Adenosyl-L-methionine <=> 7,8-Didemethyl-8-hydroxy-5-deazariboflavin + Ammonia + L-Methionine + 5'-Deoxyadenosine (R12162, EC 4.3.1.32). Catalysed by 7,8-didemethyl-8-hydroxy-5-deazariboflavin synthase: B6N60_02160, B6N60_02715.
  7,8-Diaminononanoate <=> Dethiobiotin. ATP + 7,8-Diaminononanoate + CO2 <=> ADP + Orthophosphate + Dethiobiotin (R03182, EC 6.3.3.3). Catalysed by dethiobiotin synthetase: B6N60_03202.
  (S)-Allantoin <=> Allantoate. (S)-Allantoin + H2O <=> Allantoate (R02425, EC 3.5.2.5). Catalysed by allantoinase: B6N60_03078.
  L-Threonine <=> 2-Oxobutanoate. L-Threonine <=> 2-Oxobutanoate + Ammonia (R00996, EC 4.3.1.19). Catalysed by threonine dehydratase: B6N60_01198.
  L-Cystathionine <=> L-Cysteine. L-Cystathionine + H2O <=> L-Cysteine + Ammonia + 2-Oxobutanoate (R01001, EC 4.4.1.1). Catalysed by cystathionine gamma-lyase: B6N60_01210.
  7,8-Dihydroneopterin 3'-triphosphate <=> 6-Pyruvoyltetrahydropterin. 7,8-Dihydroneopterin 3'-triphosphate <=> 6-Pyruvoyltetrahydropterin + Triphosphate (R04286, EC 4.2.3.12). Catalysed by 6-pyruvoyltetrahydropterin/6-carboxytetrahydropterin synthase: B6N60_01682, B6N60_02224.
  (2R)-O-Phospho-3-sulfolactate <=> (2R)-3-Sulfolactate. (2R)-O-Phospho-3-sulfolactate + H2O <=> (2R)-3-Sulfolactate + Orthophosphate (R05789, EC 3.1.3.71). Catalysed by 2-phosphosulfolactate phosphatase: B6N60_04250.
  L-Aspartate 4-semialdehyde <=> L-2,4-Diaminobutanoate. L-Glutamate + L-Aspartate 4-semialdehyde <=> 2-Oxoglutarate + L-2,4-Diaminobutanoate (R06977, EC 2.6.1.76). Catalysed by diaminobutyrate-2-oxoglutarate transaminase: B6N60_03540.
  L-Tyrosine <=> 3-(4-Hydroxyphenyl)pyruvate. L-Tyrosine + 2-Oxoglutarate <=> 3-(4-Hydroxyphenyl)pyruvate + L-Glutamate (R00734, EC 2.6.1.1, 2.6.1.9). Catalysed by aspartate aminotransferase: B6N60_01179; histidinol-phosphate aminotransferase: B6N60_00801, B6N60_03069.
  3-(4-Hydroxyphenyl)pyruvate <=> Homogentisate. 3-(4-Hydroxyphenyl)pyruvate + Oxygen <=> Homogentisate + CO2 (R02521, EC 1.13.11.27). Catalysed by 4-hydroxyphenylpyruvate dioxygenase: B6N60_00282.
  L-Serine <=> Pyruvate. L-Serine <=> Pyruvate + Ammonia (R00220, EC 4.3.1.19). Catalysed by threonine dehydratase: B6N60_01198.
  3-Aminopropanal <=> beta-Alanine. 3-Aminopropanal + NAD+ + H2O <=> beta-Alanine + NADH + H+ (R00904, EC 1.2.1.3). Catalysed by aldehyde dehydrogenase (NAD+): B6N60_05262.
  D-Glucose 1-phosphate <=> CDP-glucose. CTP + D-Glucose 1-phosphate <=> Diphosphate + CDP-glucose (R00956, EC 2.7.7.33). Catalysed by glucose-1-phosphate cytidylyltransferase: B6N60_02299.
  L-Histidine <=> Hercynine. L-Histidine + 3 S-Adenosyl-L-methionine + H+ <=> Hercynine + 3 S-Adenosyl-L-homocysteine (R01169, EC 2.1.1.44). Catalysed by L-histidine Nalpha-methyltransferase: B6N60_02309.
  Decaprenol phosphate + UDP-N-acetyl-D-glucosamine <=> GlcNAc-pyrophosphoryldecaprenol. UDP-N-acetyl-D-glucosamine + Decaprenol phosphate <=> UMP + GlcNAc-pyrophosphoryldecaprenol (R12075, EC 2.7.8.35). Catalysed by UDP-GlcNAc:undecaprenyl-phosphate/decaprenyl-phosphate GlcNAc-1-phosphate transferase: B6N60_02828.
  1D-myo-Inositol 3-phosphate <=> myo-Inositol. 1D-myo-Inositol 3-phosphate + H2O <=> myo-Inositol + Orthophosphate (R01187, EC 3.1.3.25). Catalysed by myo-inositol-1(or 4)-monophosphatase: B6N60_00728, B6N60_01965.
  N4-Acetylaminobutanal <=> 4-Acetamidobutanoate. N4-Acetylaminobutanal + NAD+ + H2O <=> 4-Acetamidobutanoate + NADH + H+ (R05050, EC 1.2.1.3). Catalysed by aldehyde dehydrogenase (NAD+): B6N60_05262.
  2,5-Dioxopentanoate <=> 2-Oxoglutarate. 2,5-Dioxopentanoate + NADP+ + H2O <=> 2-Oxoglutarate + NADPH + H+ (R00264, EC 1.2.1.3). Catalysed by aldehyde dehydrogenase (NAD+): B6N60_05262.
  (S)-1-Pyrroline-5-carboxylate <=> L-Proline. L-Proline + NAD+ <=> (S)-1-Pyrroline-5-carboxylate + NADH + H+ (R01248, EC 1.5.1.2). Catalysed by pyrroline-5-carboxylate reductase: B6N60_04993.
  1,6-Anhydro-N-acetyl-beta-muramate <=> N-Acetylmuramic acid 6-phosphate. ATP + 1,6-Anhydro-N-acetyl-beta-muramate + H2O <=> ADP + N-Acetylmuramic acid 6-phosphate (R12755, EC 2.7.1.170). Catalysed by anhydro-N-acetylmuramic acid kinase: B6N60_01302.
  3-Phospho-D-glycerate <=> 3-Phosphonooxypyruvate. 3-Phospho-D-glycerate + NAD+ <=> 3-Phosphonooxypyruvate + NADH + H+ (R01513, EC 1.1.1.95). Catalysed by D-3-phosphoglycerate dehydrogenase / 2-oxoglutarate reductase: B6N60_01143.
  Succinate semialdehyde <=> Succinate. Succinate semialdehyde + NAD+ + H2O <=> Succinate + NADH + H+ (R00713, EC 1.2.1.16). Catalysed by succinate-semialdehyde dehydrogenase / glutarate-semialdehyde dehydrogenase: B6N60_04014.
  Succinate semialdehyde <=> Succinate. Succinate semialdehyde + NADP+ + H2O <=> Succinate + NADPH + H+ (R00714, EC 1.2.1.16, 1.2.1.79). Catalysed by succinate-semialdehyde dehydrogenase / glutarate-semialdehyde dehydrogenase: B6N60_04014.
  L-Arogenate <=> L-Tyrosine. L-Arogenate + NADP+ <=> L-Tyrosine + CO2 + NADPH + H+ (R00733, EC 1.3.1.78). Catalysed by arogenate dehydrogenase (NADP+): B6N60_01578.
  Phosphatidate <=> CDP-diacylglycerol. CTP + Phosphatidate <=> Diphosphate + CDP-diacylglycerol (R01799, EC 2.7.7.41). Catalysed by phosphatidate cytidylyltransferase: B6N60_00982.
  L-Arogenate <=> L-Phenylalanine. L-Arogenate <=> L-Phenylalanine + H2O + CO2 (R00691, EC 4.2.1.51). Catalysed by prephenate dehydratase: B6N60_05135.
  UDP-glucose <=> UDP-6-sulfoquinovose. UDP-glucose + Sulfite <=> UDP-6-sulfoquinovose + H2O (R05775, EC 3.13.1.1). Catalysed by UDP-sulfoquinovose synthase: B6N60_02753.
  gamma-L-Glutamyl-L-cysteine <=> Glutathione. ATP + gamma-L-Glutamyl-L-cysteine + Glycine <=> ADP + Orthophosphate + Glutathione (R00497, EC 6.3.2.3). Catalysed by glutathione synthase: B6N60_02969.
  Starch <=> D-Glucose 1-phosphate. Starch + Orthophosphate <=> Amylose + D-Glucose 1-phosphate (R02111, EC 2.4.1.1). Catalysed by glycogen phosphorylase: B6N60_03728; 4-alpha-glucanotransferase: B6N60_00986.
  UDP-N-acetyl-alpha-D-glucosamine <=> UDP-N-acetyl-D-mannosamine (R00420, EC 5.1.3.14). Catalysed by UDP-N-acetylglucosamine 2-epimerase (non-hydrolysing): B6N60_02913.
  Hexadecanoic acid <=> Palmitoyl-CoA. ATP + Hexadecanoic acid + CoA <=> AMP + Palmitoyl-CoA + Diphosphate (R01280, EC 6.2.1.3). Catalysed by long-chain-fatty-acid---CoA ligase: B6N60_04679.
  Ubiquinone + NADH + H+ => Ubiquinol + NAD+. Ubiquinone + NADH + H+ + 4 H+ <=> Ubiquinol + NAD+ + 4 H+ (R11945, EC 7.1.1.2). Catalysed by NADH-ubiquinone oxidoreductase chain 3: B6N60_00461; NAD(P)H-quinone oxidoreductase subunit 1: B6N60_01323; NAD(P)H-quinone oxidoreductase subunit 2: B6N60_01652; NAD(P)H-quinone oxidoreductase subunit 4: B6N60_00760, B6N60_02056, B6N60_02446, B6N60_03072, B6N60_03118; NAD(P)H-quinone oxidoreductase subunit 4L: B6N60_01320; NAD(P)H-quinone oxidoreductase subunit 5: B6N60_02057, B6N60_03117, B6N60_04004; NAD(P)H-quinone oxidoreductase subunit 6: B6N60_01321; NAD(P)H-quinone oxidoreductase subunit H: B6N60_00483; NAD(P)H-quinone oxidoreductase subunit I: B6N60_01322, B6N60_05010; NAD(P)H-quinone oxidoreductase subunit J: B6N60_00459; NAD(P)H-quinone oxidoreductase subunit K: B6N60_00460; NAD(P)H-quinone oxidoreductase subunit L: B6N60_01853; NAD(P)H-quinone oxidoreductase subunit M: B6N60_01217; NAD(P)H-quinone oxidoreductase subunit N: B6N60_03839; bidirectional [NiFe] hydrogenase diaphorase subunit: B6N60_02895; bidirectional [NiFe] hydrogenase diaphorase subunit: B6N60_02896; bidirectional [NiFe] hydrogenase diaphorase subunit: B6N60_02898.
  D-Ribose 5-phosphate <=> 5-Phospho-alpha-D-ribose 1-diphosphate. ATP + D-Ribose 5-phosphate <=> AMP + 5-Phospho-alpha-D-ribose 1-diphosphate (R01049, EC 2.7.6.1). Catalysed by ribose-phosphate pyrophosphokinase: B6N60_03204.
  Plastoquinol + Oxidized plastocyanin => Plastoquinone + Reduced plastocyanin. Plastoquinol + 2 Oxidized plastocyanin + 2 H+ <=> Plastoquinone + 2 Reduced plastocyanin + 4 H+ (R03817, EC 7.1.1.6). Catalysed by cytochrome b6-f complex iron-sulfur subunit: B6N60_00063, B6N60_04714.
  Plastoquinone + H2O => Plastoquinol + Oxygen. 2 H2O + 2 Plastoquinone + 4 hn <=> Oxygen + 2 Plastoquinol (R09503, EC 1.10.3.9). Catalysed by photosystem II P680 reaction center D1 protein: B6N60_02158, B6N60_02866, B6N60_03377, B6N60_03799; photosystem II P680 reaction center D2 protein: B6N60_01093, B6N60_01673.
  Reduced plastocyanin + Oxidized ferredoxin => Oxidized plastocyanin + Reduced ferredoxin. Reduced plastocyanin + Oxidized ferredoxin + hn <=> Oxidized plastocyanin + Reduced ferredoxin (R09542, EC 1.97.1.12). Catalysed by photosystem I P700 chlorophyll a apoprotein A1: B6N60_02709; photosystem I P700 chlorophyll a apoprotein A2: B6N60_02708, B6N60_04226; photosystem I iron-sulfur center: B6N60_03969.
  2-Oxoadipate <=> Glutaryl-CoA. 2-Oxoadipate + CoA + NAD+ <=> Glutaryl-CoA + CO2 + NADH + H+ (R01933, EC 1.2.1.-). Catalysed by dihydrolipoyl dehydrogenase: B6N60_02512.
  Malonyl-[acyl-carrier protein] + Hexadecanoyl-[acp] <=> 3-Oxostearoyl-[acp]. Hexadecanoyl-[acp] + Malonyl-[acyl-carrier protein] <=> 3-Oxostearoyl-[acp] + Acyl-carrier protein + CO2 (R07762, EC 2.3.1.179). Catalysed by 3-oxoacyl-[acyl-carrier-protein] synthase II: B6N60_01096, B6N60_01388.
  3-Oxostearoyl-[acp] <=> (3R)-3-Hydroxyoctadecanoyl-[acyl-carrier protein]. 3-Oxostearoyl-[acp] + NADPH + H+ <=> (3R)-3-Hydroxyoctadecanoyl-[acyl-carrier protein] + NADP+ (R07763, EC 1.1.1.100). Catalysed by 3-oxoacyl-[acyl-carrier protein] reductase: B6N60_02829.
  (3R)-3-Hydroxyoctadecanoyl-[acyl-carrier protein] <=> (2E)-Octadecenoyl-[acp]. (3R)-3-Hydroxyoctadecanoyl-[acyl-carrier protein] <=> (2E)-Octadecenoyl-[acp] + H2O (R07764, EC 2.3.1.-, 4.2.1.-). Catalysed by 3-hydroxyacyl-[acyl-carrier-protein] dehydratase: B6N60_03787.
  (2E)-Octadecenoyl-[acp] <=> Octadecanoyl-[acyl-carrier protein]. (2E)-Octadecenoyl-[acp] + NADH + H+ <=> Octadecanoyl-[acyl-carrier protein] + NAD+ (R07765, EC 1.3.1.9). Catalysed by enoyl-[acyl-carrier protein] reductase I: B6N60_05046.
  Octanoic acid <=> [Lipoyl-carrier protein E2]-N6-octanoyl-L-lysine. ATP + Octanoic acid + Lipoyl-carrier protein E2 <=> [Lipoyl-carrier protein E2]-N6-octanoyl-L-lysine + AMP + Diphosphate (R12429, EC 6.3.1.20). Catalysed by lipoate---protein ligase: B6N60_03298.
  Retinol <=> Retinal. Retinol + NAD+ <=> Retinal + NADH + H+ (R02124, EC 1.1.1.1). Catalysed by S-(hydroxymethyl)glutathione dehydrogenase / alcohol dehydrogenase: B6N60_00948.
  Acyl-carrier protein <=> Pantetheine 4'-phosphate. Acyl-carrier protein + H2O <=> Pantetheine 4'-phosphate + Apo-[acyl-carrier protein] (R01623, EC 3.1.4.14). Catalysed by acyl carrier protein phosphodiesterase: B6N60_04012.
  2,5-Dichloro-4-oxohex-2-enedioate <=> 2,5-Dichloro-carboxymethylenebut-2-en-4-olide. 2,5-Dichloro-carboxymethylenebut-2-en-4-olide + H2O <=> 2,5-Dichloro-4-oxohex-2-enedioate (R06835, EC 3.1.1.45). Catalysed by carboxymethylenebutenolidase: B6N60_01923, B6N60_04980.
  Fumarate <=> L-Aspartate. L-Aspartate <=> Fumarate + Ammonia (R00490, EC 4.3.1.1). Catalysed by aspartate ammonia-lyase: B6N60_03284.
  L-Glutamate <=> L-Glutamine. L-Glutamine + H2O <=> L-Glutamate + Ammonia (R00256, EC 3.5.1.2, 6.3.5.5). Catalysed by glutaminase: B6N60_02712, B6N60_03898; carbamoyl-phosphate synthase large subunit: B6N60_01744; carbamoyl-phosphate synthase small subunit: B6N60_01693; phosphoribosylformylglycinamidine synthase subunit PurQ / glutaminase: B6N60_01646.
  L-Glutamate <=> D-Glutamate (R00260, EC 5.1.1.3). Catalysed by glutamate racemase: B6N60_02418.
  L-Glutamate <=> (S)-1-Pyrroline-5-carboxylate. (S)-1-Pyrroline-5-carboxylate + NAD+ + 2 H2O <=> L-Glutamate + NADH + H+ (R00707, EC 1.2.1.88). Catalysed by RHH-type transcriptional regulator, proline utilization regulon repressor / proline dehydrogenase / delta 1-pyrroline-5-carboxylate dehydrogenase: B6N60_03391.
  2-Oxoglutarate <=> L-Glutamate. L-Glutamate + NAD+ + H2O <=> 2-Oxoglutarate + Ammonia + NADH + H+ (R00243, EC 1.4.1.3). Catalysed by glutamate dehydrogenase (NAD(P)+): B6N60_01262.
  (4R)-4-Hydroxy-2-oxoglutarate <=> L-erythro-4-Hydroxyglutamate. L-erythro-4-Hydroxyglutamate + 2-Oxoglutarate <=> (4R)-4-Hydroxy-2-oxoglutarate + L-Glutamate (R05052, EC 2.6.1.1). Catalysed by aspartate aminotransferase: B6N60_01179.
  L-erythro-4-Hydroxyglutamate <=> L-1-Pyrroline-3-hydroxy-5-carboxylate. L-1-Pyrroline-3-hydroxy-5-carboxylate + NAD+ + 2 H2O <=> L-erythro-4-Hydroxyglutamate + NADH + H+ (R04444, EC 1.2.1.88). Catalysed by RHH-type transcriptional regulator, proline utilization regulon repressor / proline dehydrogenase / delta 1-pyrroline-5-carboxylate dehydrogenase: B6N60_03391.
  L-erythro-4-Hydroxyglutamate <=> L-1-Pyrroline-3-hydroxy-5-carboxylate. L-1-Pyrroline-3-hydroxy-5-carboxylate + NADP+ + 2 H2O <=> L-erythro-4-Hydroxyglutamate + NADPH + H+ (R04445, EC 1.2.1.88). Catalysed by RHH-type transcriptional regulator, proline utilization regulon repressor / proline dehydrogenase / delta 1-pyrroline-5-carboxylate dehydrogenase: B6N60_03391.
  L-erythro-4-Hydroxyglutamate <=> L-4-Hydroxyglutamate semialdehyde. L-erythro-4-Hydroxyglutamate + NADH + H+ <=> L-4-Hydroxyglutamate semialdehyde + NAD+ + H2O (R05051, EC 1.2.1.88). Catalysed by RHH-type transcriptional regulator, proline utilization regulon repressor / proline dehydrogenase / delta 1-pyrroline-5-carboxylate dehydrogenase: B6N60_03391.
  Glyoxylate <=> Glycolate. Glycolate + Acceptor <=> Glyoxylate + Reduced acceptor (R00476, EC 1.1.99.14). Catalysed by glycolate dehydrogenase FAD-linked subunit: B6N60_04803; glycolate dehydrogenase FAD-binding subunit: B6N60_03071; glycolate dehydrogenase iron-sulfur subunit: B6N60_03070.
  L-Serine + Glyoxylate <=> Glycine + Hydroxypyruvate. L-Serine + Pyruvate <=> Hydroxypyruvate + L-Alanine (R00585, EC 2.6.1.51). Catalysed by alanine-glyoxylate transaminase / serine-glyoxylate transaminase / serine-pyruvate transaminase: B6N60_05073.
  Ammonia <=> Hydroxylamine. Ammonia + NAD+ + H2O <=> Hydroxylamine + NADH + H+ (R00143, EC 1.7.99.1). Catalysed by hydroxylamine reductase: B6N60_02617.
  L-Aspartate <=> N-Acetyl-L-aspartate. N-Acetyl-L-aspartate + H2O <=> Acetate + L-Aspartate (R00488, EC 3.5.1.15). Catalysed by aspartoacylase: B6N60_02278.
  Acetate <=> Acetyl adenylate. ATP + Acetate <=> Diphosphate + Acetyl adenylate (R00316, EC 6.2.1.1). Catalysed by acetyl-CoA synthetase: B6N60_04413.
  Acetyl adenylate <=> Acetyl-CoA. Acetyl adenylate + CoA <=> AMP + Acetyl-CoA (R00236, EC 6.2.1.1). Catalysed by acetyl-CoA synthetase: B6N60_04413.
  Acetaldehyde <=> Acetate. Acetaldehyde + NAD+ + H2O <=> Acetate + NADH + H+ (R00710, EC 1.2.1.3). Catalysed by aldehyde dehydrogenase (NAD+): B6N60_05262.
  Acetyl phosphate <=> Acetate. Acetyl phosphate + H2O <=> Acetate + Orthophosphate (R00317, EC 3.6.1.7). Catalysed by acylphosphatase: B6N60_01148.
  Pyruvate <=> (S)-Lactate. (S)-Lactate + NAD+ <=> Pyruvate + NADH + H+ (R00703, EC 1.1.1.27). Catalysed by L-lactate dehydrogenase: B6N60_04559.
  Pyruvate <=> L-Cysteine. L-Cysteine + H2O <=> Hydrogen sulfide + Pyruvate + Ammonia (R00782, EC 4.4.1.1). Catalysed by cystathionine gamma-lyase: B6N60_01210.
  L-Cystine <=> Thiocysteine. L-Cystine + H2O <=> Pyruvate + Ammonia + Thiocysteine (R02408, EC 4.4.1.1). Catalysed by cystathionine gamma-lyase: B6N60_01210.
  L-Cysteate <=> 3-Sulfopyruvate. L-Cysteate + 2-Oxoglutarate <=> 3-Sulfopyruvate + L-Glutamate (R02433, EC 2.6.1.1). Catalysed by aspartate aminotransferase: B6N60_01179.
  D-Alanine <=> D-Alanyl-D-alanine. ATP + 2 D-Alanine <=> ADP + Orthophosphate + D-Alanyl-D-alanine (R01150, EC 6.3.2.4). Catalysed by D-alanine-D-alanine ligase: B6N60_03189.
  Pyruvate <=> Mercaptopyruvate. Mercaptopyruvate + Thioredoxin <=> Hydrogen sulfide + Pyruvate + Thioredoxin disulfide (R03105, EC 2.8.1.2). Catalysed by thiosulfate/3-mercaptopyruvate sulfurtransferase: B6N60_00803.
  3-Sulfinylpyruvate <=> 3-Sulfino-L-alanine. 3-Sulfino-L-alanine + 2-Oxoglutarate <=> 3-Sulfinylpyruvate + L-Glutamate (R02619, EC 2.6.1.1). Catalysed by aspartate aminotransferase: B6N60_01179.
  L-Cysteine + [Enzyme]-cysteine <=> [Enzyme]-S-sulfanylcysteine. [Enzyme]-cysteine + L-Cysteine <=> [Enzyme]-S-sulfanylcysteine + L-Alanine (R07460, EC 2.8.1.7). Catalysed by cysteine desulfurase: B6N60_01942, B6N60_01971, B6N60_04463.
  Mercaptopyruvate <=> L-Cysteine. L-Cysteine + 2-Oxoglutarate <=> Mercaptopyruvate + Glutamate (R00896, EC 2.6.1.1). Catalysed by aspartate aminotransferase: B6N60_01179.
  Methylglyoxal <=> Hydroxyacetone. Methylglyoxal + NADPH + H+ <=> Hydroxyacetone + NADP+ (R02528, EC 1.1.1.-). Catalysed by NADP-dependent alcohol dehydrogenase: B6N60_01391.
  Phosphoenolpyruvate <=> Pyruvate. Nucleoside triphosphate + Pyruvate <=> NDP + Phosphoenolpyruvate (R02320, EC 2.7.1.40). Catalysed by pyruvate kinase: B6N60_01077, B6N60_01917, B6N60_05187.
  Oxaloacetate <=> L-Aspartate. L-Aspartate + H2O + Oxygen <=> Oxaloacetate + Ammonia + Hydrogen peroxide (R00357, EC 1.4.3.16). Catalysed by L-aspartate oxidase: B6N60_04208.
  2-Oxoglutarate <=> Succinyl-CoA. 2-Oxoglutarate + CoA + NAD+ <=> Succinyl-CoA + CO2 + NADH + H+ (R08549, EC 1.2.1.105). Catalysed by dihydrolipoyl dehydrogenase: B6N60_02512.
  D-Glutamate <=> D-Glutamine. D-Glutamine + H2O <=> D-Glutamate + Ammonia (R01579, EC 3.5.1.2). Catalysed by glutaminase: B6N60_02712, B6N60_03898; phosphoribosylformylglycinamidine synthase subunit PurQ / glutaminase: B6N60_01646.
  trans,trans-Farnesyl diphosphate <=> Squalene. 2 trans,trans-Farnesyl diphosphate + NADPH + H+ <=> Squalene + 2 Diphosphate + NADP+ (R06223, EC 2.5.1.21). Catalysed by farnesyl-diphosphate farnesyltransferase: B6N60_00366.
  (S)-3-Hydroxyisobutyrate <=> (S)-Methylmalonate semialdehyde. (S)-3-Hydroxyisobutyrate + NAD+ <=> (S)-Methylmalonate semialdehyde + NADH + H+ (R05066, EC 1.1.1.31). Catalysed by 3-hydroxyisobutyrate dehydrogenase: B6N60_03585.
  (S)-Methylmalonate semialdehyde <=> Methylmalonate. (S)-Methylmalonate semialdehyde + NAD+ + H2O <=> Methylmalonate + NADH + H+ (R03869, EC 1.2.1.3). Catalysed by aldehyde dehydrogenase (NAD+): B6N60_05262.
  Phenylpyruvate <=> 2-Hydroxyphenylacetate. Phenylpyruvate + Oxygen <=> 2-Hydroxyphenylacetate + CO2 (R01372, EC 1.13.11.27). Catalysed by 4-hydroxyphenylpyruvate dioxygenase: B6N60_00282.
  2-Phenylacetamide <=> Phenylacetic acid. 2-Phenylacetamide + H2O <=> Phenylacetic acid + Ammonia (R02540, EC 3.5.1.4). Catalysed by amidase: B6N60_03897.
  (S)-4-Hydroxymandelate <=> 4-Hydroxyphenylglyoxylate. (S)-4-Hydroxymandelate + Oxygen <=> 4-Hydroxyphenylglyoxylate + Hydrogen peroxide (R06633, EC 1.1.3.46). Catalysed by 4-hydroxymandelate oxidase: B6N60_01287.
  Itaconate <=> Itaconyl-CoA. ATP + Itaconate + CoA <=> ADP + Orthophosphate + Itaconyl-CoA (R02404, EC 6.2.1.5). Catalysed by succinyl-CoA synthetase alpha subunit: B6N60_00326; succinyl-CoA synthetase beta subunit: B6N60_00325.
  D-Fructose 6-phosphate <=> D-Fructose 1,6-bisphosphate. Diphosphate + D-Fructose 6-phosphate <=> Orthophosphate + D-Fructose 1,6-bisphosphate (R00764, EC 2.7.1.90). Catalysed by ATP-dependent phosphofructokinase / diphosphate-dependent phosphofructokinase: B6N60_01081.
  D-Ribulose 5-phosphate <=> D-Ribulose. ATP + D-Ribulose <=> ADP + D-Ribulose 5-phosphate (R01526, EC 2.7.1.47). Catalysed by D-ribulokinase: B6N60_00543.
  GTP <=> Guanosine 3'-diphosphate 5'-triphosphate. ATP + GTP <=> AMP + Guanosine 3'-diphosphate 5'-triphosphate (R00429, EC 2.7.6.5). Catalysed by GTP diphosphokinase / guanosine-3',5'-bis(diphosphate) 3'-diphosphatase: B6N60_00475.
  Guanosine 3'-diphosphate 5'-triphosphate <=> Guanosine 3',5'-bis(diphosphate). Guanosine 3'-diphosphate 5'-triphosphate + H2O <=> Guanosine 3',5'-bis(diphosphate) + Orthophosphate (R03409, EC 3.6.1.11, 3.6.1.40). Catalysed by exopolyphosphatase / guanosine-5'-triphosphate,3'-diphosphate pyrophosphatase: B6N60_03194.
  Guanosine 3',5'-bis(diphosphate) <=> GDP. Guanosine 3',5'-bis(diphosphate) + H2O <=> GDP + Diphosphate (R00336, EC 3.1.7.2). Catalysed by GTP diphosphokinase / guanosine-3',5'-bis(diphosphate) 3'-diphosphatase: B6N60_00475; guanosine-3',5'-bis(diphosphate) 3'-pyrophosphohydrolase: B6N60_01309.
  GDP <=> GTP. GTP + Pyruvate <=> GDP + Phosphoenolpyruvate (R00430, EC 2.7.1.40). Catalysed by pyruvate kinase: B6N60_01077, B6N60_01917, B6N60_05187.
  GTP <=> 3',5'-Cyclic GMP. GTP <=> 3',5'-Cyclic GMP + Diphosphate (R00434, EC 4.6.1.1). Catalysed by adenylate cyclase: B6N60_00712, B6N60_01108, B6N60_01122, B6N60_01276, B6N60_02755, B6N60_03469, B6N60_04020.
